One subsystem of Model Exported from COBRA Toolbox (sysbiolux/ISB705MetabolicNetworkModeling), a genome-scale metabolic model of Arabidopsis thaliana: 1 reaction.

Boundary reactions, unknownCompartment3, enters the system: Hydrogen sulfide_c.

Subsystem: H2S transport